Reactions with no subsystem in Staphylococcus aureus subsp. aureus MRSA252 (part 1 of 4)
Subsystem of Staphylococcus_aureus_subsp._aureus_MRSA252_SEED_model (yw595/SEED), a genome-scale metabolic model of Staphylococcus aureus subsp. aureus MRSA252. It holds 604 reactions and 238 genes.

- H2O + 2-Acyl-sn-glycero-3-phosphoglycerol octadec-11-enoyl <-> H+ + Glycerophosphoglycerol + octadecenoate in the cytosol. Lysophospholipase L2 (2-acylglycerophosphoglycerol, n-C18:1) (EC 3.1.1.5), encoded by (peg.1751) or (peg.1207).
- H2O + 1-Acyl-sn-glycero-3-phosphoglycerol dodecanoyl <-> H+ + ddca + Glycerophosphoglycerol in the cytosol. Lysophospholipase L1 (2-acylglycerophosphoglycerol, n-C12:0) (periplasm) (EC 3.1.1.5), encoded by (peg.1751) or (peg.1207).
- H2O + 1-Acyl-sn-glycero-3-phosphoethanolamine dodecanoyl <-> H+ + Glycerophosphoethanolamine + ddca in the cytosol. Lysophospholipase L1 (2-acylglycerophosphoethanolamine, n-C12:0) (periplasm) (EC 3.1.1.5), encoded by (peg.1751) or (peg.1207).
- H2O + 2-Acyl-sn-glycero-3-phosphoethanolamine hexadec-9-enoyl <-> H+ + Glycerophosphoethanolamine + hexadecenoate in the cytosol. Lysophospholipase L2 (2-acylglycerophosphoethanolamine, n-C16:1) (EC 3.1.1.5), encoded by (peg.1751) or (peg.1207).
- H2O + 1-Acyl-sn-glycero-3-phosphoethanolamine hexadec-9-enoyl <-> H+ + Glycerophosphoethanolamine + hexadecenoate in the cytosol. Lysophospholipase L1 (2-acylglycerophosphoethanolamine, n-C16:1) (periplasm) (EC 3.1.1.5), encoded by (peg.1751) or (peg.1207).
- H2O + L-2-Lysophosphatidylethanolamine <-> H+ + Glycerophosphoethanolamine + octadecenoate in the cytosol. Lysophospholipase L1 (2-acylglycerophosphoethanolamine, n-C18:1) (periplasm) (EC 3.1.1.5), encoded by (peg.1751) or (peg.1207).
- H2O + 2-Acyl-sn-glycero-3-phosphoethanolamine octadec-11-enoyl <-> H+ + Glycerophosphoethanolamine + octadecenoate in the cytosol. Lysophospholipase L2 (2-acylglycerophosphoethanolamine, n-C18:1) (EC 3.1.1.5), encoded by (peg.1751) or (peg.1207).
- H2O + 1-Acyl-sn-glycero-3-phosphoethanolamine tetradec-7-enoyl <-> H+ + Glycerophosphoethanolamine + tetradecenoate in the cytosol. Lysophospholipase L1 (2-acylglycerophosphoethanolamine, n-C14:1) (periplasm) (EC 3.1.1.5), encoded by (peg.1751) or (peg.1207).
- H2O + 2-Acyl-sn-glycero-3-phosphoethanolamine tetradec-7-enoyl <-> H+ + Glycerophosphoethanolamine + tetradecenoate in the cytosol. Lysophospholipase L2 (2-acylglycerophosphoethanolamine, n-C14:1) (EC 3.1.1.5), encoded by (peg.1751) or (peg.1207).
- H2O + 1-Acyl-sn-glycero-3-phosphoethanolamine hexadecanoyl <-> H+ + Palmitate + Glycerophosphoethanolamine in the cytosol. Lysophospholipase L1 (2-acylglycerophosphoethanolamine, n-C16:0) (periplasm) (EC 3.1.1.5), encoded by (peg.1751) or (peg.1207).
- H2O + 1-Acyl-sn-glycero-3-phosphoglycerol hexadecanoyl <-> H+ + Palmitate + Glycerophosphoglycerol in the cytosol. Lysophospholipase L1 (2-acylglycerophosphoglycerol, n-C16:0) (periplasm) (EC 3.1.1.5), encoded by (peg.1751) or (peg.1207).
- H2O + 2-hexadecanoyl-sn-glycerol 3-phosphate <-> H+ + Glycerol-3-phosphate + Palmitate in the cytosol. Lysophospholipase L2 (2-acylglycerophosphotidate, n-C16:0) (EC 3.1.1.5), encoded by (peg.1751) or (peg.1207).
- H2O + 1-hexadec-9-enoyl-sn-glycerol 3-phosphate <-> H+ + Glycerol-3-phosphate + hexadecenoate in the cytosol. Lysophospholipase L1 (2-acylglycerophosphotidate, n-C16:1) (periplasm) (EC 3.1.1.5), encoded by (peg.1751) or (peg.1207).
- H2O + 2-octadec-11-enoyl-sn-glycerol 3-phosphate <-> H+ + Glycerol-3-phosphate + octadecenoate in the cytosol. Lysophospholipase L2 (2-acylglycerophosphotidate, n-C18:1) (EC 3.1.1.5), encoded by (peg.1751) or (peg.1207).
- Glycerol-3-phosphate + CDP-1,2-dioctadecanoylglycerol <-> CMP + Phosphatidylglycerophosphate dioctadecanoyl in the cytosol. Phosphatidylglycerol synthase (n-C18:0) (EC 2.7.8.5), encoded by peg.1188.
- Glycerol-3-phosphate + Myristoyl-ACP -> ACP + 1-tetradecanoyl-sn-glycerol 3-phosphate in the cytosol. glycerol-3-phosphate acyltransferase (C14:0) (EC 2.3.1.15), encoded by peg.1288 and peg.1134.
- Isobutyryl-CoA + ACP <-> CoA + isobutyryl-ACP in the cytosol. 2-methylpropionyl-CoA:[acyl-carrier-protein] transferase (EC 2.3.1.0), encoded by peg.1135.
- H+ + Malonyl-acyl-carrierprotein- + isobutyryl-ACP -> CO2 + ACP + 4-methyl-3-oxo-pentanoyl-ACP in the cytosol. 2-methylpropionyl-ACP:malonyl-[acyl-carrier-protein] C-acyltransferase (decarboxylating) (EC 2.3.1.0), encoded by peg.887 and peg.887 and peg.888.
- Isovaleryl-CoA + ACP <-> CoA + isovaleryl-ACP in the cytosol. 3-methylbutanoyl-CoA:[acyl-carrier-protein] transferase (EC 2.3.1.0), encoded by peg.1135.
- H+ + Malonyl-acyl-carrierprotein- + isovaleryl-ACP -> CO2 + ACP + 5-methyl-3-oxo-hexanoyl-ACP in the cytosol. 3-methylbutanoyl-ACP:malonyl-[acyl-carrier-protein] C-acyltransferase (decarboxylating) (EC 2.3.1.0), encoded by peg.887 and peg.887 and peg.888.
- CoA + 14-methyl-pentadecanoyl-ACP <-> fa6coa + ACP in the cytosol. 14-methyl-pentadecanoyl-ACP:[acyl-carrier-protein] transferase (EC 2.3.1.0), encoded by peg.1135.
- fa6coa + 1-isohexadecanoyl-sn-glycerol 3-phosphate -> CoA + 1,2-diisohexadecanoyl-sn-glycerol 3-phosphate in the cytosol. isohexadecanoyl-1-acylglycerol-3-phosphate O-acyltransferase (EC 2.3.1.51), encoded by peg.1708.
- CTP + 1,2-diisohexadecanoyl-sn-glycerol 3-phosphate <-> PPi + CDP-1,2-diisohexadecanoylglycerol in the cytosol. isohexadecanoyl-phosphatidate cytidylyltransferase (EC 2.7.7.41), encoded by peg.1166.
- Glycerol-3-phosphate + CDP-1,2-diisohexadecanoylglycerol <-> CMP + Diisohexadecanoylphosphatidylglycerophosphate in the cytosol. isohexadecanoyl-CDPdiacylglycerol:sn-glycerol-3-phosphate 3-phosphatidyltransferase (EC 2.7.8.5), encoded by peg.1188.
- ATP + 1,2-Diisohexadecanoyl-sn-glycerol <-> ADP + 1,2-diisohexadecanoyl-sn-glycerol 3-phosphate in the cytosol. isohexadecanoyl-Diacylglycerol kinase (EC 2.7.1.107), encoded by peg.1559.
- Glycerol-3-phosphate + fa6coa -> CoA + 1-isohexadecanoyl-sn-glycerol 3-phosphate in the cytosol. isohexadecanoyl-glycerol-3-phosphate O-acyltransferase (EC 2.3.1.15), encoded by peg.1288 and peg.1134.
- CoA + 12-methyl-tridecanoyl-ACP <-> fa1coa + ACP in the cytosol. 12-methyl-tridecanoyl-ACP:[acyl-carrier-protein] transferase (EC 2.3.1.0), encoded by peg.1135.
- Glycerol-3-phosphate + fa1coa -> CoA + 1-isotetradecanoyl-sn-glycerol 3-phosphate in the cytosol. isotetradecanoyl-glycerol-3-phosphate O-acyltransferase (EC 2.3.1.15), encoded by peg.1288 and peg.1134.
- fa1coa + 1-isotetradecanoyl-sn-glycerol 3-phosphate -> CoA + 1,2-diisotetradecanoyl-sn-glycerol 3-phosphate in the cytosol. isotetradecanoyl-1-acylglycerol-3-phosphate O-acyltransferase (EC 2.3.1.51), encoded by peg.1708.
- ATP + 1,2-Diisotetradecanoyl-sn-glycerol <-> ADP + 1,2-diisotetradecanoyl-sn-glycerol 3-phosphate in the cytosol. isotetradecanoyl-Diacylglycerol kinase (EC 2.7.1.107), encoded by peg.1559.
- CTP + 1,2-diisotetradecanoyl-sn-glycerol 3-phosphate <-> PPi + CDP-1,2-diisotetradecanoylglycerol in the cytosol. isotetradecanoyl-phosphatidate cytidylyltransferase (EC 2.7.7.41), encoded by peg.1166.
- Glycerol-3-phosphate + CDP-1,2-diisotetradecanoylglycerol <-> CMP + Diisotetradecanoylphosphatidylglycerophosphate in the cytosol. isotetradecanoyl-CDPdiacylglycerol:sn-glycerol-3-phosphate 3-phosphatidyltransferase (EC 2.7.8.5), encoded by peg.1188.
- CoA + hexadecanoyl-acp <-> Palmitoyl-CoA + ACP in the cytosol. hexadecanoyl-ACP:[acyl-carrier-protein] transferase (EC 2.3.1.2), encoded by peg.1135.
- Glycerol-3-phosphate + Palmitoyl-CoA -> CoA + 1-hexadecanoyl-sn-glycerol 3-phosphate in the cytosol. palmitoyl-glycerol-3-phosphate O-acyltransferase (EC 2.3.1.15), encoded by peg.1288 and peg.1134.
- H2O + 1-hexadecanoyl-sn-glycerol 3-phosphate <-> H+ + Glycerol-3-phosphate + Palmitate in the cytosol. Lysophospholipase L1 (2-acylglycerophosphotidate, n-C16:0) (periplasm) (EC 3.1.1.5), encoded by (peg.1751) or (peg.1207).
- H2O + 2-tetradecanoyl-sn-glycerol 3-phosphate <-> H+ + Glycerol-3-phosphate + Myristic acid in the cytosol. Lysophospholipase L2 (2-acylglycerophosphotidate, n-C14:0) (EC 3.1.1.5), encoded by (peg.1751) or (peg.1207).
- Glycerol-3-phosphate + CDP-1,2-diisoheptadecanoylglycerol <-> CMP + Diisoheptadecanoylphosphatidylglycerophosphate in the cytosol. isoheptadecanoyl-CDPdiacylglycerol:sn-glycerol-3-phosphate 3-phosphatidyltransferase (EC 2.7.8.5), encoded by peg.1188.
- H2O + Diisoheptadecanoylphosphatidylglycerophosphate -> Phosphate + H+ + Diisoheptadecanoylphosphatidylglycerol in the cytosol. isoheptadecanoyl-Phosphatidylglycerophosphate phosphohydrolase (EC 3.1.3.27), encoded by INITIALGAPFILLING.
- 2 Diisoheptadecanoylphosphatidylglycerol <-> Glycerol + Isoheptadecanoylcardiolipin (B. subtilis) in the cytosol. isoheptadecanoyl-cardiolipin synthase, encoded by (peg.2053) or (peg.1252).
- 2 Diisohexadecanoylphosphatidylglycerol <-> Glycerol + Isohexadecanoylcardiolipin (B. subtilis) in the cytosol. isohexadecanoyl-cardiolipin synthase, encoded by (peg.2053) or (peg.1252).
- 2 Diisopentadecanoylphosphatidylglycerol <-> Glycerol + Isopentadecanoylcardiolipin (B. subtilis) in the cytosol. isopentadecanoyl-cardiolipin synthase, encoded by (peg.2053) or (peg.1252).
- 2 Diisotetradecanoylphosphatidylglycerol <-> Glycerol + Isotetradecanoylcardiolipin (B. subtilis) in the cytosol. isotetradecanoyl-cardiolipin synthase, encoded by (peg.2053) or (peg.1252).
- 2 Phosphatidylglycerol dihexadecanoyl <-> Glycerol + Palmitoylcardiolipin (B. subtilis) in the cytosol. palmitoyl-cardiolipin synthase, encoded by (peg.2053) or (peg.1252).
- H2O + Glycerophosphoglycerol <-> Glycerol-3-phosphate + Glycerol in the cytosol. Glycerophosphodiester phosphodiesterase (Glycerophosphoglycerol) (EC 3.1.4.46), encoded by (peg.208) or (peg.1702) or (peg.862) or (peg.1025).
- Glycerol-3-phosphate + fa3coa -> CoA + 1-isopentadecanoyl-sn-glycerol 3-phosphate in the cytosol. isopentadecanoyl-glycerol-3-phosphate O-acyltransferase (EC 2.3.1.15), encoded by peg.1288 and peg.1134.
- fa3coa + 1-isopentadecanoyl-sn-glycerol 3-phosphate -> CoA + 1,2-diisopentadecanoyl-sn-glycerol 3-phosphate in the cytosol. isopentadecanoyl-1-acylglycerol-3-phosphate O-acyltransferase (EC 2.3.1.51), encoded by peg.1708.
- CTP + 1,2-diisopentadecanoyl-sn-glycerol 3-phosphate <-> PPi + CDP-1,2-diisopentadecanoylglycerol in the cytosol. isopentadecanoyl-phosphatidate cytidylyltransferase (EC 2.7.7.41), encoded by peg.1166.
- Glycerol-3-phosphate + CDP-1,2-diisopentadecanoylglycerol <-> CMP + Diisopentadecanoylphosphatidylglycerophosphate in the cytosol. isopentadecanoyl-CDPdiacylglycerol:sn-glycerol-3-phosphate 3-phosphatidyltransferase (EC 2.7.8.5), encoded by peg.1188.
- ATP + 1,2-Diisopentadecanoyl-sn-glycerol <-> ADP + 1,2-diisopentadecanoyl-sn-glycerol 3-phosphate in the cytosol. isopentadecanoyl-Diacylglycerol kinase (EC 2.7.1.107), encoded by peg.1559.
- Glycerol-3-phosphate + CDP-1,2-didodecanoylglycerol <-> CMP + Phosphatidylglycerophosphate didodecanoyl in the cytosol. Phosphatidylglycerol synthase (n-C12:0) (EC 2.7.8.5), encoded by peg.1188.
- Glycerol-3-phosphate + fa12coa -> CoA + 1-anteisoheptadecanoyl-sn-glycerol 3-phosphate in the cytosol. anteisoheptadecanoyl-glycerol-3-phosphate O-acyltransferase (EC 2.3.1.15), encoded by peg.1288 and peg.1134.
- fa12coa + 1-anteisoheptadecanoyl-sn-glycerol 3-phosphate -> CoA + 1,2-dianteisoheptadecanoyl-sn-glycerol 3-phosphate in the cytosol. anteisoheptadecanoyl-1-acylglycerol-3-phosphate O-acyltransferase (EC 2.3.1.51), encoded by peg.1708.
- CTP + 1,2-dianteisoheptadecanoyl-sn-glycerol 3-phosphate <-> PPi + CDP-1,2-dianteisoheptadecanoylglycerol in the cytosol. anteisoheptadecanoyl-phosphatidate cytidylyltransferase (EC 2.7.7.41), encoded by peg.1166.
- L-Serine + CDP-1,2-dianteisoheptadecanoylglycerol -> CMP + H+ + Dianteisoheptadecanoylphosphatidylserine in the cytosol. anteisoheptadecanoyl-CDPdiacylglycerol-serine O-phosphatidyltransferase (EC 2.7.8.8), encoded by INITIALGAPFILLING.
- 2 H+ + Dianteisoheptadecanoylphosphatidylserine <-> CO2 + Dianteisoheptadecanoylphosphatidylethanolamine in the cytosol. anteisoheptadecanoyl-phosphatidylserine decarboxylase (EC 4.1.1.65), encoded by INITIALGAPFILLING.
- 0.0006954 Dianteisoheptadecanoylphosphatidylethanolamine + 0.0007541 Dianteisopentadecanoylphosphatidylethanolamine <-> Anteisobranched phosphatidylethanolamine in the cytosol. Anteisobranched phosphatidylethanolamine synthesis, encoded by UNIVERSAL.
- Glycerol-3-phosphate + CDP-1,2-dianteisoheptadecanoylglycerol <-> CMP + Dianteisoheptadecanoylphosphatidylglycerophosphate in the cytosol. anteisoheptadecanoyl-CDPdiacylglycerol:sn-glycerol-3-phosphate 3-phosphatidyltransferase (EC 2.7.8.5), encoded by peg.1188.
- H2O + Dianteisoheptadecanoylphosphatidylglycerophosphate -> Phosphate + H+ + Dianteisoheptadecanoylphosphatidylglycerol in the cytosol. anteisoheptadecanoyl-Phosphatidylglycerophosphate phosphohydrolase (EC 3.1.3.27), encoded by INITIALGAPFILLING.
- 0.0006676 Dianteisoheptadecanoylphosphatidylglycerol + 0.0007215 Dianteisopentadecanoylphosphatidylglycerol <-> Anteisobranched phosphatidylglycerol in the cytosol. Anteisobranched phosphatidylglycerol synthesis, encoded by UNIVERSAL.
- 2 Dianteisoheptadecanoylphosphatidylglycerol <-> Glycerol + Anteisoheptadecanoylcardiolipin (B. subtilis) in the cytosol. anteisoheptadecanoyl-cardiolipin synthase, encoded by (peg.2053) or (peg.1252).
- 2 Dianteisopentadecanoylphosphatidylglycerol <-> Glycerol + Anteisopentadecanoylcardiolipin (B. subtilis) in the cytosol. anteisopentadecanoyl-cardiolipin synthase, encoded by (peg.2053) or (peg.1252).
- 2 Phosphatidylglycerol dioctadecanoyl <-> Glycerol + Stearoylcardiolipin (B. subtilis) in the cytosol. stearoyl-cardiolipin synthase, encoded by (peg.2053) or (peg.1252).
- Glycerol [cytosol] <-> Glycerol [extracellular]. glycerol transport in/out via diffusion reversible, encoded by peg.1204.
- 2 Phosphatidylglycerol ditetradecanoyl <-> Glycerol + Myristoylcardiolipin (B. subtilis) in the cytosol. myristoyl-cardiolipin synthase, encoded by (peg.2053) or (peg.1252).
- 0.0002469 Palmitoylcardiolipin (B. subtilis) + 0.0002693 Myristoylcardiolipin (B. subtilis) + 0.000228 Stearoylcardiolipin (B. subtilis) <-> Unbranched cardiolipin in the cytosol. Unbranched cardiolipin synthesis, encoded by UNIVERSAL.
- 35.2379 H2O + 40.0531 ATP + 0.0142796 NAD + 0.0142796 NADP + 0.0142796 CoA + 0.0142796 FAD + 0.0142796 Pyridoxal phosphate + 0.0142796 S-Adenosyl-L-methionine + 0.303346 L-Glutamate + 0.0142796 Mn2+ + 0.475734 Glycine + 0.0142796 Zn2+ + 0.310965 L-Alanine + 0.0655116 GTP + 0.376206 L-Lysine + 0.172388 L-Aspartate + 0.0142796 Sulfate + 0.224771 L-Arginine + 0.0403616 CTP + 0.303346 L-Glutamine + 0.251915 L-Serine + 0.0142796 Cu2+ + 0.13191 L-Methionine + 0.0436068 UTP + 0.0142796 Ca2+ + 0.0633359 L-Tryptophan + 0.20477 L-Phenylalanine + 0.129053 L-Tyrosine + 0.0661932 L-Cysteine + 0.0142796 Cl- + 0.403826 L-Leucine + 0.0132417 dATP + 0.095242 L-Histidine + 0.18715 L-Proline + 0.172388 L-Asparagine + 0.0142796 Co2+ + 0.357634 L-Valine + 0.217152 L-Threonine + 0.0142796 Calomide + 0.0142796 K+ + 0.0142796 Riboflavin + 0.00646531 dGTP + 0.0142796 Mg_Mg + 0.0142796 Spermidine + 0.314298 L-Isoleucine + 0.00646531 dCTP + 0.0132417 TTP + 0.00185936 Bactoprenyl diphosphate + 0.0142796 Fe2+ + 0.0142796 fe3 + 0.00185936 tcam + 0.0142796 ACP + 0.0142796 2-Demethylmenaquinone 8 + 0.0142796 Menaquinone 8 + 0.00185936 Peptidoglycan polymer (n subunits) + 0.00185936 glycerol teichoic acid (n=45), linked, unsubstituted + 0.00185936 glycerol teichoic acid (n=45), linked, D-ala substituted + 0.00185936 glycerol teichoic acid (n=45), linked, glucose substituted + 0.00185936 Stearoyllipoteichoic acid (n=24), linked, unsubstituted + 0.00185936 Isoheptadecanoyllipoteichoic acid (n=24), linked, unsubstituted + 0.00185936 Anteisoheptadecanoyllipoteichoic acid (n=24), linked, unsubstituted + 0.00185936 Stearoyllipoteichoic acid (n=24), linked, glucose substituted + 0.00185936 Isoheptadecanoyllipoteichoic acid (n=24), linked, glucose substituted + 0.00185936 Anteisoheptadecanoyllipoteichoic acid (n=24), linked, glucose substituted + 0.00185936 Stearoyllipoteichoic acid (n=24), linked, N-acetyl-D-glucosamine + 0.00185936 Isoheptadecanoyllipoteichoic acid (n=24), linked, N-acetyl-D-glucosamine + 0.00185936 Anteisoheptadecanoyllipoteichoic acid (n=24), linked, N-acetyl-D-glucosamine + 0.00185936 Stearoyllipoteichoic acid (n=24), linked, D-alanine substituted + 0.00185936 Isoheptadecanoyllipoteichoic acid (n=24), linked, D-alanine substituted + 0.00185936 Anteisoheptadecanoyllipoteichoic acid (n=24), linked, D-alanine substituted + 0.017548 Stearoylcardiolipin (B. subtilis) + 0.017548 Isoheptadecanoylcardiolipin (B. subtilis) + 0.017548 Anteisoheptadecanoylcardiolipin (B. subtilis) + Protein biosynthesis + DNA replication + RNA transcription <-> 40 ADP + 39.9857 Phosphate + 0.163408 PPi + 40 H+ + 0.0142796 Dimethylbenzimidazole + 0.0142796 Cobinamide + Biomass + 0.0142796 apo-ACP + 0.00743743 Peptidoglycan polymer (n-1 subunits) in the cytosol. Biomass, encoded by UNIVERSAL.
- Nicotinate ribonucleotide + Dimethylbenzimidazole <-> H+ + Niacin + alpha-Ribazole 5'-phosphate in the cytosol. Nicotinate-nucleotide:dimethylbenzimidazole (EC 2.4.2.21), encoded by AUTOCOMPLETION.
- Phosphate + Nicotinate D-ribonucleoside <-> Niacin + Ribose 1-phosphate in the cytosol. Nicotinate D-ribonucleoside:orthophosphate ribosyltransferase (EC 2.4.2.1), encoded by (peg.126) or (peg.2103).
- Phosphate + H+ + Nebularine <-> Purine + Ribose 1-phosphate in the cytosol. Purine nucleoside:orthophosphate ribosyltransferase (EC 2.4.2.1), encoded by (peg.126) or (peg.2103).
- Phosphate + N-Ribosylnicotinamide <-> Nicotinamide + Ribose 1-phosphate in the cytosol. N-Ribosylnicotinamide:orthophosphate ribosyltransferase (EC 2.4.2.1), encoded by (peg.126) or (peg.2103).
- H2O + alpha-Ribazole 5'-phosphate -> Phosphate + H+ + alpha-Ribazole in the cytosol. alpha-ribazole 5-phosphate phosphatase (EC 3.1.3.73), encoded by AUTOCOMPLETION.
- alpha-Ribazole + Adenosylcobinamide-GDP <-> GMP + Calomide in the cytosol. Adenosylcobalamin 5'-phosphate synthase (EC 2.7.8.26), encoded by AUTOCOMPLETION.
- dATP + GMP <-> GDP + dADP in the cytosol. guanylate kinase (GMP:dATP) (EC 2.7.4.8), encoded by peg.1114.
- dATP + Cytidine <-> CMP + dADP in the cytosol. dATP:cytidine 5'-phosphotransferase (EC 2.7.1.48), encoded by peg.1598.
- ATP + dADP <-> ADP + dATP in the cytosol. ATP:nucleoside-diphosphate phosphatransferase (EC 2.7.4.6), encoded by peg.1398.
- dATP + Uridine <-> UMP + dADP in the cytosol. dATP:uridine 5'-phosphotransferase (EC 2.7.1.48), encoded by peg.1598.
- Uridine + dCTP <-> UMP + dCDP in the cytosol. dCTP:uridine 5'-phosphotransferase (EC 2.7.1.48), encoded by peg.1598.
- dGTP + Uridine <-> UMP + dGDP in the cytosol. dGTP:uridine 5'-phosphotransferase (EC 2.7.1.48), encoded by peg.1598.
- ITP + Uridine <-> IDP + UMP in the cytosol. ITP:uridine 5'-phosphotransferase (EC 2.7.1.48), encoded by peg.1598.
- ITP + Cytidine <-> CMP + IDP in the cytosol. ITP:cytidine 5'-phosphotransferase (EC 2.7.1.48), encoded by peg.1598.
- UTP + Uridine <-> UDP + UMP in the cytosol. UTP:uridine 5'-phosphotransferase (EC 2.7.1.48), encoded by peg.1598.
- Undecaprenylphosphate + UDP-N-acetylmuramoyl-L-alanyl-D-glutamyl-6-carboxy-L-lysyl-D-alanyl- D-alanine <-> UMP + Undecaprenyl-diphospho-N-acetylmuramoyl-L-alanyl-D-glutamyl-meso-2-6-diaminopimeloyl-D-alanyl-D-alanine in the cytosol. UDPMurAc(oyl-L-Ala-D-gamma-Glu-L-Lys-D-Ala-D-Ala):undecaprenyl- (EC 2.7.8.13), encoded by peg.1087.
- Uridine + dUTP <-> UMP + dUDP in the cytosol. dUTP:uridine 5'-phosphotransferase (EC 2.7.1.48), encoded by peg.1598.
- Undecaprenylphosphate + UDPMurAc(oyl-L-Ala-D-gamma-Glu-L-Lys-D-Ala-D-Ala) <-> UMP + MurAc(oyl-L-Ala-D-gamma-Glu-L-Lys-D-Ala-D-Ala)-diphospho- undecaprenol in the cytosol. UDPMurAc(oyl-L-Ala-D-gamma-Glu-L-Lys-D-Ala-D-Ala):undecaprenyl- (EC 2.7.8.13), encoded by peg.1087.
- Uridine + TTP <-> UMP + dTDP in the cytosol. dTTP:uridine 5'-phosphotransferase (EC 2.7.1.48), encoded by peg.1598.
- ATP + Uridine <-> ADP + UMP in the cytosol. ATP:uridine 5'-phosphotransferase (EC 2.7.1.48), encoded by peg.1598.
- UDP-N-acetylglucosamine + Undecaprenylphosphate <-> UMP + Undecaprenyl diphospho N-acetyl-glucosamine in the cytosol. UDP-N-acetylglucosamine:undecaprenylphosphate N-acetylglucosamine -1-phosphate transferase (EC 2.7.8.33), encoded by peg.747.
- GTP + Uridine <-> GDP + UMP in the cytosol. GTP:uridine 5'-phosphotransferase (EC 2.7.1.48), encoded by peg.1598.
- H2O + 30 UDP-glucose + 30 UDP-N-acetyl-D-galactosamine <-> 30 UDP + 30 UMP + tcam in the cytosol. TECA4S, encoded by AUTOCOMPLETION.
- UDP-N-acetyl-D-mannosamine + Undecaprenyl diphospho N-acetyl-glucosamine <-> UDP + N-Acetyl-beta-D-mannosaminyl-1,4-N-acetyl-D- glucosaminyldiphosphoundecaprenol in the cytosol. UDP-N-acetyl-D-mannosamine:N-acetyl-beta-D- (EC 2.4.1.187), encoded by peg.611.
- 45 CDPglycerol + N-Acetyl-beta-D-mannosaminyl-1,4-N-acetyl-D- glucosaminyldiphosphoundecaprenol <-> 45 CMP + Prenol-45n teichoic acid in the cytosol. CDP-glycerol:poly(glycerophosphate) glycerophosphotransferase (EC 2.7.8.12), encoded by peg.614.
- 45 UDP-glucose + Prenol-45n teichoic acid <-> 45 UDP + Prenol-45n teichoic acid-glucose substituted in the cytosol. Poly(glycerol-phosphate) alpha-glucosyltransferase (EC 2.4.1.52), encoded by peg.541.
- Prenol-45n teichoic acid-glucose substituted + Peptidoglycan polymer (n-1 subunits) <-> Undecaprenylphosphate + glycerol teichoic acid (n=45), linked, glucose substituted in the cytosol. Teichoic acid (glucose substituted) export (EC 3.6.3.40), encoded by (peg.1852 and peg.1853 and peg.612 and peg.613) or (peg.612 and peg.612 and peg.613) or (peg.1852 and peg.1853 and peg.1852) or (peg.612 and peg.1852).
- Prenol-45n teichoic acid + Peptidoglycan polymer (n-1 subunits) <-> Undecaprenylphosphate + glycerol teichoic acid (n=45), linked, unsubstituted in the cytosol. Teichoic acid (unsubstituted) export (EC 3.6.3.40), encoded by (peg.1852 and peg.1853 and peg.612 and peg.613) or (peg.612 and peg.612 and peg.613) or (peg.1852 and peg.1853 and peg.1852) or (peg.612 and peg.1852).
- Prenol-45n teichoic acid-alanine substituted + Peptidoglycan polymer (n-1 subunits) <-> Undecaprenylphosphate + glycerol teichoic acid (n=45), linked, D-ala substituted in the cytosol. Teichoic acid (D-alanine substituted) export (EC 3.6.3.40), encoded by (peg.1852 and peg.1853 and peg.612 and peg.613) or (peg.612 and peg.612 and peg.613) or (peg.1852 and peg.1853 and peg.1852) or (peg.612 and peg.1852).
- 45 ATP + 45 D-Alanine + Prenol-45n teichoic acid -> 45 PPi + 45 AMP + Prenol-45n teichoic acid-alanine substituted in the cytosol. D-alanine-poly(phosphoribitol) ligase (EC 6.1.1.13), encoded by peg.835 and peg.836 and peg.837 and peg.838 and peg.835 and peg.836 and peg.835 and peg.835 and peg.836 and peg.837.
- NAD + TTP <-> NADP + dTDP in the cytosol. NAD kinase (dTTP) (EC 2.7.1.23), encoded by peg.911.
- TTP + Cytidine <-> CMP + dTDP in the cytosol. dTTP:cytidine 5'-phosphotransferase (EC 2.7.1.48), encoded by peg.1598.
- UDP-N-acetylglucosamine + MurAc(oyl-L-Ala-D-gamma-Glu-L-Lys-D-Ala-D-Ala)-diphospho- undecaprenol <-> UDP + Undecaprenyl-diphospho-N-acetylmuramoyl-(N-acetylglucosamine)-L-alanyl-gamma-D-glutamyl-L-lysyl-D-alanyl-D-alanine in the cytosol. UDP-N-acetylglucosamine-N-acetylmuramyl-(pentapeptide)pyrophosphoryl-undecaprenol N-acetylglucosamine transferase (EC 2.4.1.227), encoded by peg.1350.
- ATP + NH3 + Undecaprenyl-diphospho-N-acetylmuramoyl-(N-acetylglucosamine)-L-alanyl-gamma-D-glutamyl-L-lysyl-D-alanyl-D-alanine -> ADP + Phosphate + H+ + Undecaprenyl-diphospho-N-acetylmuramoyl-(N-acetylglucosamine)-L-alanyl-D-isoglutaminyl-L-lysyl-D-alanyl-D-alanine in the cytosol. Undecaprenyl-diphospho-N-acetylmuramoyl-(N-acetylglucosamine)- (EC 6.3.1.2), encoded by peg.1214.
- dUTP + Cytidine <-> CMP + dUDP in the cytosol. dUTP:cytidine 5'-phosphotransferase (EC 2.7.1.48), encoded by peg.1598.
- UDP-N-acetylglucosamine + Undecaprenyl-diphospho-N-acetylmuramoyl-L-alanyl-D-glutamyl-meso-2-6-diaminopimeloyl-D-alanyl-D-alanine <-> UDP + Undecaprenyl-diphospho-N-acetylmuramoyl--N-acetylglucosamine-L-ala-D-glu-meso-2-6-diaminopimeloyl-D-ala-D-ala in the cytosol. UDP-N-acetylglucosamine-N-acetylmuramyl-(pentapeptide)pyrophosphoryl-undecaprenol N-acetylglucosamine transferase (EC 2.4.1.227), encoded by peg.1350.
- Undecaprenyl-diphospho-N-acetylmuramoyl--N-acetylglucosamine-L-ala-D-glu-meso-2-6-diaminopimeloyl-D-ala-D-ala + Peptidoglycan polymer (n-1 subunits) <-> Bactoprenyl diphosphate + Peptidoglycan polymer (n subunits) in the cytosol. Peptidoglycan subunit synthesis, encoded by (peg.1381) or (peg.1711).
- ATP + NH3 + Undecaprenyl-diphospho-N-acetylmuramoyl--N-acetylglucosamine-L-ala-D-glu-meso-2-6-diaminopimeloyl-D-ala-D-ala -> ADP + Phosphate + H+ + Undecaprenyl-diphospho-N-acetylmuramoyl-(N-acetylglucosamine)-L-alanyl-D-glutaminyl-meso-2,6-diaminopimeloyl-D-alanyl-D-alanine in the cytosol. Undecaprenyl-diphospho-N-acetylmuramoyl-(N-acetylglucosamine)- (EC 6.3.1.2), encoded by peg.1214.
- ATP + dGDP <-> ADP + dGTP in the cytosol. ATP:nucleoside-diphosphate phosphatransferase (EC 2.7.4.6), encoded by peg.1398.
- dGTP + Cytidine <-> CMP + dGDP in the cytosol. dGTP:cytidine 5'-phosphotransferase (EC 2.7.1.48), encoded by peg.1598.
- dCTP + Cytidine <-> CMP + dCDP in the cytosol. dCTP:cytidine 5'-phosphotransferase (EC 2.7.1.48), encoded by peg.1598.
- ATP + Cobinamide <-> Triphosphate + Adenosyl cobinamide in the cytosol. ATP:cobinamide Cobeta-adenosyltransferase (EC 2.5.1.17), encoded by AUTOCOMPLETION.
- ATP + Adenosyl cobinamide <-> ADP + H+ + Adenosyl cobinamide phosphate in the cytosol. Adenosyl cobinamide kinase (EC 2.7.1.156), encoded by AUTOCOMPLETION.
- GTP + H+ + Adenosyl cobinamide phosphate <-> PPi + Adenosylcobinamide-GDP in the cytosol. Adenosyl cobinamide phosphate guanyltransferase (EC 2.7.7.62), encoded by AUTOCOMPLETION.
- 0.0003556 Anteisoheptadecanoylcardiolipin (B. subtilis) + 0.0003864 Anteisopentadecanoylcardiolipin (B. subtilis) <-> Anteisobranched cardiolipin in the cytosol. Anteisobranched cardiolipin synthesis, encoded by UNIVERSAL.
- ATP + 1,2-Dianteisoheptadecanoyl-sn-glycerol <-> ADP + 1,2-dianteisoheptadecanoyl-sn-glycerol 3-phosphate in the cytosol. anteisoheptadecanoyl-Diacylglycerol kinase (EC 2.7.1.107), encoded by peg.1559.
- H2O + 1-dodecanoyl-sn-glycerol 3-phosphate <-> H+ + Glycerol-3-phosphate + ddca in the cytosol. Lysophospholipase L1 (2-acylglycerophosphotidate, n-C12:0) (periplasm) (EC 3.1.1.5), encoded by (peg.1751) or (peg.1207).
- H2O + 2-octadecanoyl-sn-glycerol 3-phosphate <-> H+ + Glycerol-3-phosphate + ocdca in the cytosol. Lysophospholipase L2 (2-acylglycerophosphotidate, n-C18:0) (EC 3.1.1.5), encoded by (peg.1751) or (peg.1207).
- Glycerol-3-phosphate + Myristoyl-CoA -> CoA + 1-tetradecanoyl-sn-glycerol 3-phosphate in the cytosol. myristoyl-glycerol-3-phosphate O-acyltransferase (EC 2.3.1.15), encoded by peg.1288 and peg.1134.
- Myristoyl-CoA + 1-tetradecanoyl-sn-glycerol 3-phosphate -> CoA + 1,2-ditetradecanoyl-sn-glycerol 3-phosphate in the cytosol. myristoyl-1-acylglycerol-3-phosphate O-acyltransferase (EC 2.3.1.51), encoded by peg.1708.
- CTP + 1,2-ditetradecanoyl-sn-glycerol 3-phosphate <-> PPi + CDP-1,2-ditetradecanoylglycerol in the cytosol. CDP-diacylglycerol synthetase (n-C14:0) (EC 2.7.7.41), encoded by peg.1166.
- Glycerol-3-phosphate + CDP-1,2-ditetradecanoylglycerol <-> CMP + Phosphatidylglycerophosphate ditetradecanoyl in the cytosol. Phosphatidylglycerol synthase (n-C14:0) (EC 2.7.8.5), encoded by peg.1188.
- ATP + 1,2-Diacyl-sn-glycerol ditetradecanoyl <-> ADP + 1,2-ditetradecanoyl-sn-glycerol 3-phosphate in the cytosol. diacylglycerol kinase (n-C14:0) (EC 2.7.1.107), encoded by peg.1559.
- H2O + 1-tetradecanoyl-sn-glycerol 3-phosphate <-> H+ + Glycerol-3-phosphate + Myristic acid in the cytosol. Lysophospholipase L1 (2-acylglycerophosphotidate, n-C14:0) (periplasm) (EC 3.1.1.5), encoded by (peg.1751) or (peg.1207).
- Glycerol-3-phosphate + Palmitoyl-ACP -> ACP + 1-hexadecanoyl-sn-glycerol 3-phosphate in the cytosol. glycerol-3-phosphate acyltransferase (C16:0) (EC 2.3.1.15), encoded by peg.1288 and peg.1134.
- CoA + 13-methyl-tetra-decanoyl-ACP <-> fa3coa + ACP in the cytosol. 13-methyl-tetra-decanoyl-ACP:[acyl-carrier-protein] transferase (EC 2.3.1.0), encoded by peg.1135.
- CoA + 12-methyl-tetra-decanoyl-ACP <-> fa4coa + ACP in the cytosol. 12-methyl-tetra-decanoyl-ACP:[acyl-carrier-protein] transferase (EC 2.3.1.0), encoded by peg.1135.
- Glycerol-3-phosphate + fa4coa -> CoA + 1-anteisopentadecanoyl-sn-glycerol 3-phosphate in the cytosol. anteisopentadecanoyl-glycerol-3-phosphate O-acyltransferase (EC 2.3.1.15), encoded by peg.1288 and peg.1134.
- fa4coa + 1-anteisopentadecanoyl-sn-glycerol 3-phosphate -> CoA + 1,2-dianteisopentadecanoyl-sn-glycerol 3-phosphate in the cytosol. anteisopentadecanoyl-1-acylglycerol-3-phosphate O-acyltransferase (EC 2.3.1.51), encoded by peg.1708.
- ATP + 1,2-Dianteisopentadecanoyl-sn-glycerol <-> ADP + 1,2-dianteisopentadecanoyl-sn-glycerol 3-phosphate in the cytosol. anteisopentadecanoyl-Diacylglycerol kinase (EC 2.7.1.107), encoded by peg.1559.
- CTP + 1,2-dianteisopentadecanoyl-sn-glycerol 3-phosphate <-> PPi + CDP-1,2-dianteisopentadecanoylglycerol in the cytosol. anteisopentadecanoyl-phosphatidate cytidylyltransferase (EC 2.7.7.41), encoded by peg.1166.
- Glycerol-3-phosphate + CDP-1,2-dianteisopentadecanoylglycerol <-> CMP + Dianteisopentadecanoylphosphatidylglycerophosphate in the cytosol. anteisopentadecanoyl-CDPdiacylglycerol:sn-glycerol-3-phosphate 3-phosphatidyltransferase (EC 2.7.8.5), encoded by peg.1188.
- 2-Methylbutyryl-CoA + ACP <-> CoA + 2-methylbutyryl-ACP in the cytosol. 2-methylbutanoyl-CoA:[acyl-carrier-protein] transferase (EC 2.3.1.0), encoded by peg.1135.
- H+ + Malonyl-acyl-carrierprotein- + 2-methylbutyryl-ACP -> CO2 + ACP + 4-methyl-3-oxo-hexanoyl-ACP in the cytosol. 4-methyl-3-oxo-hexanoyl-ACP:malonyl-[acyl-carrier-protein] C-acyltransferase (decarboxylating) (EC 2.3.1.0), encoded by peg.887 and peg.887 and peg.888.
- CoA + Myristoyl-ACP <-> Myristoyl-CoA + ACP in the cytosol. tetradecanoyl-ACP:[acyl-carrier-protein] transferase (EC 2.3.1.1), encoded by peg.1135.
- CoA + 14-methyl-hexa-decanoyl-ACP <-> fa12coa + ACP in the cytosol. 14-methyl-hexa-decanoyl-ACP:[acyl-carrier-protein] transferase (EC 2.3.1.0), encoded by peg.1135.
- CoA + 15-methyl-hexa-decanoyl-ACP <-> fa11coa + ACP in the cytosol. 15-methyl-hexa-decanoyl-ACP:[acyl-carrier-protein] transferase (EC 2.3.1.0), encoded by peg.1135.
- fa11coa + 1-isoheptadecanoyl-sn-glycerol 3-phosphate -> CoA + 1,2-diisoheptadecanoyl-sn-glycerol 3-phosphate in the cytosol. isoheptadecanoyl-1-acylglycerol-3-phosphate O-acyltransferase (EC 2.3.1.51), encoded by peg.1708.
- ATP + 1,2-Diisoheptadecanoyl-sn-glycerol <-> ADP + 1,2-diisoheptadecanoyl-sn-glycerol 3-phosphate in the cytosol. isoheptadecanoyl-Diacylglycerol kinase (EC 2.7.1.107), encoded by peg.1559.
- CTP + 1,2-diisoheptadecanoyl-sn-glycerol 3-phosphate <-> PPi + CDP-1,2-diisoheptadecanoylglycerol in the cytosol. isoheptadecanoyl-phosphatidate cytidylyltransferase (EC 2.7.7.41), encoded by peg.1166.
- L-Serine + CDP-1,2-diisoheptadecanoylglycerol -> CMP + H+ + Diisoheptadecanoylphosphatidylserine in the cytosol. isoheptadecanoyl-CDPdiacylglycerol-serine O-phosphatidyltransferase (EC 2.7.8.8), encoded by INITIALGAPFILLING.
- 2 H+ + Diisoheptadecanoylphosphatidylserine <-> CO2 + Diisoheptadecanoylphosphatidylethanolamine in the cytosol. isoheptadecanoyl-phosphatidylserine decarboxylase (EC 4.1.1.65), encoded by INITIALGAPFILLING.